One subsystem of Rhodobacter_CACIA_14H1_SEED_model (rtsantos3/RiceMM), a genome-scale metabolic model of an organism or community that the file does not name: 11 reactions and 15 genes.
The model file names no subsystems; reactions are grouped by the subsystem or pathway that their identifiers have in BiGG, VMH, KEGG or MetaCyc, so a group may be only a fragment of its pathway.

1. GDP-L-fucose:NADP+ 4-oxidoreductase (3,5-epimerizing), EC 1.1.1.271
   NADP + GDP-L-fucose <=> H+ + GDP-4-dehydro-D-rhamnose + NADPH  (cytosol_0)
   Genes: kb|g.220339.CDS.1460

2. ATP:D-fructose-1-phosphate 6-phosphotransferase, EC 2.7.1.56
   D-fructose-1-phosphate + ATP <=> ADP + D-fructose-1,6-bisphosphate  (cytosol_0)
   Genes: kb|g.220339.CDS.2619 and kb|g.220339.CDS.2619

3. D-Fructose 1-phosphate D-glyceraldehyde-3-phosphate-lyase, EC 4.1.2.13
   D-fructose-1-phosphate <=> D-Glyceraldehyde + Glycerone-phosphate  (cytosol_0)
   Genes: kb|g.220339.CDS.209

4. L-Rhamnulose-1-phosphate lactaldehyde-lyase, EC 4.1.2.19
   L-Rhamnulose 1-phosphate <=> L-Lactaldehyde + Glycerone-phosphate  (cytosol_0)
   Genes: kb|g.220339.CDS.1743 and kb|g.220339.CDS.1743

5. L-Rhamnose ketol-isomerase, EC 5.3.1.14
   L-Rhamnose <=> L-Rhamnulose  (cytosol_0)
   Genes: kb|g.220339.CDS.1742

6. ATP:L-rhamnulose 1-phosphotransferase, EC 2.7.1.5
   ATP + L-Rhamnulose <=> L-Rhamnulose 1-phosphate + ADP  (cytosol_0)
   Genes: kb|g.220339.CDS.1067

7. D-Glucitol:NAD+ 2-oxidoreductase, EC 1.1.1.124, 1.1.1.138, 1.1.1.14
   NAD + Sorbitol <=> H+ + NADH + D-Fructose  (cytosol_0)
   Genes: kb|g.220339.CDS.4063 or kb|g.220339.CDS.4062

8. D-Mannitol:NAD+ 2-oxidoreductase, EC 1.1.1.11, 1.1.1.124, 1.1.1.138
   D-Mannitol + NAD <=> H+ + NADH + D-Fructose  (cytosol_0)
   Genes: kb|g.220339.CDS.4061

9. D-Mannose 6-phosphate 1,6-phosphomutase, EC 5.4.2.8
   D-mannose-6-phosphate <=> D-Mannose1-phosphate  (cytosol_0)
   Genes: kb|g.220339.CDS.1729 or kb|g.220339.CDS.865

10. GDP:D-mannose-1-phosphate guanylyltransferase, EC 2.7.7.22
   D-Mannose1-phosphate + GDP <=> H+ + Phosphate + GDP-mannose  (cytosol_0)
   Genes: kb|g.220339.CDS.2110 or kb|g.220339.CDS.2236

11. GDPmannose 4,6-hydro-lyase, EC 4.2.1.47
   GDP-mannose => H2O + GDP-4-dehydro-D-rhamnose  (cytosol_0)
   Genes: kb|g.220339.CDS.1462 or kb|g.220339.CDS.3420

Genes: kb|g.220339.CDS.1460, kb|g.220339.CDS.2619, kb|g.220339.CDS.2110, kb|g.220339.CDS.2236, kb|g.220339.CDS.1067, kb|g.220339.CDS.209, kb|g.220339.CDS.1462, kb|g.220339.CDS.3420, kb|g.220339.CDS.1742, kb|g.220339.CDS.4063, kb|g.220339.CDS.4062, kb|g.220339.CDS.1729, kb|g.220339.CDS.865, kb|g.220339.CDS.4061, kb|g.220339.CDS.1743

Subsystem: Fructose and mannose metabolism